Cardiolipin Biosynthesis CL(i-12:0/i-19:0/i-16:0/i-17:0) (SMP0053515, PW054423)

Organism: Homo sapiens
Category: Disease

Description:
Cardiolipin (CL) is an important component of the inner mitochondrial membrane where it constitutes about 20% of the total lipid composition. It is essential for the optimal function of numerous enzymes that are involved in mitochondrial energy metabolism. (Wikipedia) Cardiolipin biosynthesis occurs mainly in the mitochondria, but there also exists an alternative synthesis route for CDP-diacylglycerol that takes place in the endoplasmic reticulum. This second route may supplement this pathway. All membrane-localized enzymes are coloured dark green in the image. First, dihydroxyacetone phosphate (or glycerone phosphate) from glycolysis is used by the cytosolic enzyme glycerol-3-phosphate dehydrogenase [NAD(+)] to synthesize sn-glycerol 3-phosphate. Second, the mitochondrial outer membrane enzyme glycerol-3-phosphate acyltransferase esterifies an acyl-group to the sn-1 position of sn-glycerol 3-phosphate to form 1-acyl-sn-glycerol 3-phosphate (lysophosphatidic acid or LPA). Third, the enzyme 1-acyl-sn-glycerol-3-phosphate acyltransferase converts LPA into phosphatidic acid (PA or 1,2-diacyl-sn-glycerol 3-phosphate) by esterifying an acyl-group to the sn-2 position of the glycerol backbone. PA is then transferred to the inner mitochondrial membrane to continue cardiolipin synthesis. Fourth, magnesium-dependent phosphatidate cytidylyltransferase catalyzes the conversion of PA into CDP-diacylglycerol. Fifth, CDP-diacylglycerol--glycerol-3-phosphate 3-phosphatidyltransferase synthesizes phosphatidylglycerophosphate (PGP). Sixth, phosphatidylglycerophosphatase and protein-tyrosine phosphatase dephosphorylates PGP to form phosphatidylglycerol (PG). Last, cardiolipin synthase catalyzes the synthesis of cardiolipin by transferring a phosphatidyl group from a second CDP-diacylglycerol to PG. It requires a divalent metal cation cofactor. Newly synthesized cardiolipins undergo remodeling, a process carried out by the enzyme tafazzin. A mutated tafazzin gene disrupts this post-synthetic remodeling and causes Barth syndrome (BTHS), an X-linked human disease (PMID: 16973164). BTHS patients seem to lack acyl specificity and consequently, many potential cardiolipin species can exist (PMID: 16226238).

Proteins:
Phosphatidate cytidylyltransferase 2 (CDS2, O95674); Cardiolipin synthase (CRLS1, Q9UJA2); CDP-diacylglycerol--glycerol-3-phosphate 3-phosphatidyltransferase, mitochondrial (PGS1, Q32NB8); Glycerol-3-phosphate acyltransferase 1, mitochondrial (GPAM, Q9HCL2); Glycerol-3-phosphate dehydrogenase [NAD(+)], cytoplasmic (GPD1, P21695); Phosphatidylglycerophosphatase and protein-tyrosine phosphatase 1 (PTPMT1, Q8WUK0); 1-acyl-sn-glycerol-3-phosphate acyltransferase epsilon (AGPAT5, Q9NUQ2)

Metabolites:
CDP-DG(i-12:0/i-19:0); CDP-DG(i-16:0/i-17:0); CL(i-12:0/i-19:0/i-16:0/i-17:0); Coenzyme A; Cytidine monophosphate; Cytidine triphosphate; Dihydroxyacetone phosphate; Glycerol 3-phosphate; Hydrogen Ion; Isododecanoyl-CoA; Isononadecanoyl-CoA; LPA(i-12:0/0:0); NAD; NADH; PA(i-12:0/i-19:0); PG(i-12:0/i-19:0); PGP(i-12:0/i-19:0); Phosphate; Pyrophosphate; Water

Reactions and transport:
1. NADH + Dihydroxyacetone phosphate + Hydrogen Ion => NAD + Glycerol 3-phosphate; catalyst: Glycerol-3-phosphate dehydrogenase [NAD(+)], cytoplasmic (GPD1)
2. Isododecanoyl-CoA + Glycerol 3-phosphate => Coenzyme A + LPA(i-12:0/0:0); catalyst: Glycerol-3-phosphate acyltransferase 1, mitochondrial (GPAM)
3. LPA(i-12:0/0:0) + Isononadecanoyl-CoA => Coenzyme A + PA(i-12:0/i-19:0); catalyst: 1-acyl-sn-glycerol-3-phosphate acyltransferase epsilon (AGPAT5)
4. Cytidine triphosphate + PA(i-12:0/i-19:0) => CDP-DG(i-12:0/i-19:0) + Pyrophosphate; catalyst: Phosphatidate cytidylyltransferase 2 (CDS2); EC 2.7.7.41
5. CDP-DG(i-12:0/i-19:0) + Glycerol 3-phosphate => Cytidine monophosphate + PGP(i-12:0/i-19:0); catalyst: CDP-diacylglycerol--glycerol-3-phosphate 3-phosphatidyltransferase, mitochondrial (PGS1); EC 2.7.8.5
6. Water + PGP(i-12:0/i-19:0) => PG(i-12:0/i-19:0) + Phosphate; catalyst: Phosphatidylglycerophosphatase and protein-tyrosine phosphatase 1 (PTPMT1)
7. PG(i-12:0/i-19:0) + CDP-DG(i-16:0/i-17:0) => Cytidine monophosphate + CL(i-12:0/i-19:0/i-16:0/i-17:0); catalyst: Cardiolipin synthase (CRLS1)

Linked pathways:
Glycolysis via Dihydroxyacetone phosphate

References:
PMID 16678169, PMID 21173190, PMID 22409430, PMID 18238778, PMID 16460752, PMID 24549054, PMID 7772607, PMID 14702039, PMID 17974005